One subsystem of GCA_042849935.1 (dienerlab/2026_strain_course), a genome-scale metabolic model of an organism or community that the file does not name: 3 reactions and 5 genes.

- ATP + L-Aspartate <=> ADP + 4-Phospho-L-aspartate in the cytosol. ATP:L-aspartate 4-phosphotransferase (EC 2.7.2.4), encoded by BAABZL010000001_1_3265 or BAABZL010000001_1_892. KEGG R00480; MetaNetX MNXR96085.
- Phosphate + NADP + L-Aspartate4-semialdehyde <=> H+ + NADPH + 4-Phospho-L-aspartate in the cytosol. L-Aspartate-4-semialdehyde:NADP+ oxidoreductase (phosphorylating) (EC 1.2.1.11), encoded by BAABZL010000001_1_2779. KEGG R02291; MetaNetX MNXR96039.
- Pyruvate + L-Aspartate4-semialdehyde => H2O + H+ + (2S,4S)-4-Hydroxy-2,3,4,5-tetrahydrodipicolinate in the cytosol. L-Aspartate-4-semialdehyde hydro-lyase (adding pyruvate and cyclizing) (EC 4.3.3.7), encoded by BAABZL010000001_1_1941 or BAABZL010000001_1_3194.

Genes: BAABZL010000001_1_3265, BAABZL010000001_1_892, BAABZL010000001_1_2779, BAABZL010000001_1_1941, BAABZL010000001_1_3194

Subsystem: dipicolinate biosynthesis